One subsystem of AGORA2 Staphylococcus aureus M0350, a genome-scale metabolic model of Staphylococcus aureus M0350, version 2.01: 6 reactions and 5 genes.

1. Dimethylallyltranstransferase, EC 2.5.1.1
   Dimethylallyl diphosphate + Isopentenyl diphosphate -> Geranyl diphosphate + Diphosphate  (cytosol)
   Genes: unknown genes and UGU_RS14565 and unknown gene
   Rhea 22411; KEGG R01658; MetaNetX MNXR97512

2. Geranyltranstransferase, EC 2.5.1.10
   Geranyl diphosphate + Isopentenyl diphosphate -> Farnesyl diphosphate + Diphosphate  (cytosol)
   Genes: unknown genes and UGU_RS14565
   Rhea 19364; KEGG R02003; MetaNetX MNXR99634

3. farnesyl-diphosphate:farnesyl-diphosphate farnesyltransferase (4,4-diapophytoene forming)
   2 Farnesyl diphosphate -> Dehydrosqualene + 2 Diphosphate  (cytosol)
   Genes: UGU_RS06240
   MetaNetX MNXR67183

4. Farnesyltranstransferase, EC 2.5.1.29
   Farnesyl diphosphate + Isopentenyl diphosphate -> 2-trans,6-trans,10-trans-geranylgeranyl diphosphate(3-) + Diphosphate  (cytosol)
   Genes: UGU_RS13995 or UGU_RS14005
   MetaNetX MNXR55435

5. Farnesyltranstransferase (Trans, Trans, Cis-Geranylgeranyl Diphosphate-Generating), EC 2.5.1.-
   Farnesyl diphosphate + Isopentenyl diphosphate -> Diphosphate + trans,trans,cis-Geranylgeranyl diphosphate  (cytosol)
   Genes: UGU_RS12970
   MetaNetX MNXR99666

6. (R)-Mevalonate:NADP+ Oxidoreductase (Coa Acylating), EC 1.1.1.34
   Coenzyme A + (R)-mevalonate + 2 Nicotinamide adenine dinucleotide phosphate <-> 2 proton + Hydroxymethylglutaryl-CoA + 2 Nicotinamide adenine dinucleotide phosphate - reduced  (cytosol)
   MetaNetX MNXR2981

Subsystem: Cholesterol metabolism